Ascorbate and aldarate metabolism in Clostridioides difficile CF5
Subsystem of 699036.5 (emmamglass/PATHGENN), a genome-scale metabolic model of Clostridioides difficile CF5. It holds 5 reactions and 17 genes.
The model file names no subsystems; reactions are grouped by the subsystem or pathway that their identifiers have in BiGG, VMH, KEGG or MetaCyc, so a group may be only a fragment of its pathway.
Identifiers like cdc:CD196_1881 are KEGG genes, often of other species, which seem to stand in for this genome's matching genes.

1. 5-Dehydro-4-deoxy-D-glucarate tartronate-semialdehyde-lyase (rxn01990_c), EC 4.1.2.20
   5-Dehydro-4-deoxy-D-glucarate ⇌ Pyruvate + Tartronate semialdehyde  (cytosol)
   Genes: cdc:CD196_1881

2. rxn02346 (rxn02346_c), EC 4.1.2.20
   Pyruvate + Tartronate semialdehyde ⇌ 2-Dehydro-3-deoxy-D-glucarate  (cytosol)
   Genes: cdc:CD196_1881

3. rxn07486 (rxn07486_c), EC 2.7.1.69
   L-Ascorbate + Protein N-pros-phosphohistidine ⇌ L-Ascorbate 6-phosphate + Protein histidine  (cytosol)
   Genes: dpm:FNV33_02195 or cdf:CD630_36290 or pih:UB51_09680 or cdf:CD630_36300 or cdf:CD630_25550 or sga:GALLO_2114 or jpo:G7058_03720 or cdc:CD196_2392 or stb:SGPB_1907 or bcir:C2I06_15950 or cck:Ccar_06570 or crn:CAR_c15250

4. L-Galactose:Nad+ 1-Oxidoreductase (rxn07490_c), EC 1.1.1.122, 1.1.1.316
   L-Galactose + NAD ⇌ L-Galactono-1,4-lactone + NADH + H+  (cytosol)
   Genes: pmai:CF386_09425 or pbk:Back11_08380 or rxy:Rxyl_3006

5. D-Glucuronolactone:NAD+ oxidoreductase (rxn02122_c), EC 1.2.1.3
   Glucurone + 2 H2O + NAD ⇌ D-Glucarate + NADH + 3 H+  (cytosol)
   Genes: cdc:CD196_2070

Genes: cdc:CD196_1881, dpm:FNV33_02195, cdf:CD630_36290, pih:UB51_09680, cdf:CD630_36300, cdf:CD630_25550, sga:GALLO_2114, jpo:G7058_03720, cdc:CD196_2392, stb:SGPB_1907, bcir:C2I06_15950, cck:Ccar_06570, crn:CAR_c15250, pmai:CF386_09425, pbk:Back11_08380, rxy:Rxyl_3006, cdc:CD196_2070